Lipopolysaccharide biosynthesis in Mycolicibacterium neoaurum
Subsystem of 1795.26 (emmamglass/ProbioticsAndWomensHealth), a genome-scale metabolic model of Mycolicibacterium neoaurum. It holds 3 reactions and 3 genes.
The model file names no subsystems; reactions are grouped by the subsystem or pathway that their identifiers have in BiGG, VMH, KEGG or MetaCyc, so a group may be only a fragment of its pathway.
Gene identifiers with a prefix, such as bacc:BRDCF_p905, appear to be sequence matches in KEGG and can belong to other species.

reaction | equation | compartment | EC | gene rule | PMID
Udp-2,3-Bis(3-Hydroxytetradecanoyl)Glucosamine:2,3-Bis-(3-Hydroxytetradecanoyl)-Alpha-D-Glucosaminyl-1-Phosphate 2,3-Bis(3-Hydroxytetradecanoyl)-Glucosaminyltransferase | UDP-2,3-bis(3-hydroxytetradecanoyl)glucosamine + Lipid X <=> Lipid A disaccharide + UDP | cytosol | 2.4.1.182 | bacc:BRDCF_p905 | -
Lipid-A 4'-Kinase | ATP + Lipid A disaccharide <=> Lipid IV(A) + ADP + H+ | cytosol | 2.7.1.130 | vei:Veis_4893 | -
LAUROYLACYLTRAN-RXN | kdo2-lipid iva + Dodecanoyl-ACP <=> Lauroyl-KDO2-lipid IV(A) + ACP | cytosol | 2.3.1.-, 2.3.1.241 | glo:Glov_2207 | -

Genes: bacc:BRDCF_p905, glo:Glov_2207, vei:Veis_4893